L-lysine degradation I in an organism or community that the file does not name
Subsystem of Rectum.out.p_ctg.gfa.seq.fa.len.circular.fa.121 (ParkinsonLab/ChickenGIT_modeling), a genome-scale metabolic model of an organism or community that the file does not name. It holds 4 reactions and 2 genes.

1. 3-aminopropanal:NAD+ oxidoreductase (rxn00653_c0), EC 1.2.1.5
   2 H+ + NADH + beta-Alanine ⇌ H2O + NAD + 3-Aminopropanal  (cytosol)
   Genes: Rectum_out_p_ctg_gfa_seq_fa_len_circular_601505_600060
   KEGG R00904; MetaNetX MNXR95748

2. glutarate-semialdehyde:NAD+ oxidoreductase (rxn01729_c0), EC 1.2.1.20
   H2O + NAD + 5-Oxopentanoate ⇌ 2 H+ + NADH + Glutarate  (cytosol)
   Genes: Rectum_out_p_ctg_gfa_seq_fa_len_circular_601475_600048
   KEGG R02401; MetaNetX MNXR102248

3. 4-aminobutanal:NAD+ 1-oxidoreductase (rxn01851_c0), EC 1.2.1.3, 1.1.1.70
   H2O + NAD + 4-Aminobutanal → 2 H+ + NADH + GABA  (cytosol)
   Genes: Rectum_out_p_ctg_gfa_seq_fa_len_circular_601505_600060
   KEGG R02549; MetaNetX MNXR95191

4. 1-pyrroline dehydrogenase (rxn13788_c0), EC 1.2.1.19, 1.5.1.35
   2 H2O + NAD + 1-Pyrroline → 2 H+ + NADH + GABA  (cytosol)
   Genes: Rectum_out_p_ctg_gfa_seq_fa_len_circular_601475_600048
   MetaNetX MNXR114986

Genes: Rectum_out_p_ctg_gfa_seq_fa_len_circular_601505_600060, Rectum_out_p_ctg_gfa_seq_fa_len_circular_601475_600048